Glycine, serine and threonine metabolism in Kingella kingae KK12
Subsystem of 1305786.3 (emmamglass/ProbioticsAndWomensHealth), a genome-scale metabolic model of Kingella kingae KK12. It holds 19 reactions and 23 genes.
The model file names no subsystems; reactions are grouped by the subsystem or pathway that their identifiers have in BiGG, VMH, KEGG or MetaCyc, so a group may be only a fragment of its pathway.
Identifiers like kki:KKKWG1_1221 are KEGG genes, often of other species, which seem to stand in for this genome's matching genes.

- ATP + L-Homoserine -> O-Phospho-L-homoserine + ADP + H+ in the cytosol. ATP:L-homoserine O-phosphotransferase (EC 2.7.1.39), encoded by kki:KKKWG1_1221 or this:HZT40_22850.
- H2O + O-Phospho-L-homoserine -> L-Threonine + Phosphate in the cytosol. O-Phospho-L-homoserine phospho-lyase (adding water) (EC 4.2.3.1, 4.2.99.2), encoded by kki:KKKWG1_0493.
- L-Threonine -> NH3 + 2-Oxobutyrate in the cytosol. L-serine dehydratase (EC 4.3.1.19), encoded by kki:KKKWG1_1199.
- L-Threonine <-> Glycine + Acetaldehyde in the cytosol. Threonine Aldolase (EC 4.1.2.5), encoded by kki:KKKWG1_0281.
- L-Serine + Tetrahydrofolate <-> H2O + Glycine + 5-10-Methylenetetrahydrofolate in the cytosol. 5,10-Methylenetetrahydrofolate:glycine hydroxymethyltransferase (EC 2.1.2.1), encoded by kki:KKKWG1_2074 or roo:G5S37_21940.
- L-Allothreonine <-> Glycine + Acetaldehyde in the cytosol. Rxn0-5234.M.Chlamyexp.L-Allo-Threonine (EC 4.1.2.48, 4.1.2.49, 4.1.2.5), encoded by kki:KKKWG1_0281.
- S-Aminomethyldihydrolipoylprotein + Tetrahydrofolate <-> NH3 + 5-10-Methylenetetrahydrofolate + Dihydrolipolprotein in the cytosol. S-Aminomethyldihydrolipoylprotein:(6S)-Tetrahydrofolate Aminomethyltransferase (Ammonia-Forming) (EC 2.1.2.10), encoded by mym:A176_000558.
- NAD + Dihydrolipolprotein <-> NADH + H+ + Lipoylprotein in the cytosol. dihydrolipoylprotein:NAD+ oxidoreductase (EC 1.8.1.4), encoded by kki:KKKWG1_2242 or kki:KKKWG1_1408 or kki:KKKWG1_0528.
- phosphoserine + 2-Oxoglutarate <-> 3-Phosphonooxypyruvate + L-Glutamate in the cytosol. 3Php Transaminase (EC 2.6.1.52), encoded by kki:KKKWG1_1606.
- NAD + L-Homoserine <-> L-Aspartate4-semialdehyde + NADH + H+ in the cytosol. Homoserine Dehydrogenase (EC 1.1.1.3), encoded by kki:KKKWG1_1372.
- NADP + L-Homoserine <-> NADPH + H+ + L-Aspartate4-semialdehyde in the cytosol. Homoserine Dehydrogenase (EC 1.1.1.3), encoded by kki:KKKWG1_1372.
- 4-Phospho-L-aspartate + NADPH + H+ <-> NADP + Phosphate + L-Aspartate4-semialdehyde in the cytosol. Aspartate-Semialdehyde Dehydrogenase (EC 1.2.1.11), encoded by kki:KKKWG1_0022 or kci:CKCE_0405.
- H2O + phosphoserine -> Phosphate + L-Serine in the cytosol. L-O-Phosphoserine phosphohydrolase (EC 3.1.3.3), encoded by kki:KKKWG1_1097 or fpl:Ferp_0598.
- CDP-diacylglycerol + L-Serine <-> CMP + H+ + ps_BS in the cytosol. Cdp-Diacylglycerol:L-Serine 3-Phosphatidyltransferase (EC 2.7.8.8), encoded by kki:KKKWG1_2016.
- L-Serine + Indoleglycerol phosphate <-> H2O + L-Tryptophan + Glyceraldehyde3-phosphate in the cytosol. Tryptophan Synthase (EC 4.2.1.20), encoded by kki:KKKWG1_1017 or kki:KKKWG1_2147.
- L-Serine -> NH3 + Pyruvate in the cytosol. L-Serine Ammonia-Lyase (EC 4.2.1.13, 4.3.1.17, 4.3.1.19), encoded by kki:KKKWG1_1199.
- NAD + Glycerate <-> Hydroxypyruvate + NADH + H+ in the cytosol. D-Glycerate Dehydrogenase (EC 1.1.1.26, 1.1.1.29, 1.1.1.81), encoded by kki:KKKWG1_0127.
- ATP + L-Aspartate <-> ADP + 4-Phospho-L-aspartate in the cytosol. Aspartate Kinase (EC 2.7.2.4), encoded by kki:KKKWG1_1347.
- Ectoine + H2O <-> (2S)-2-acetamido-4-aminobutanoate in the cytosol. R09800 (EC 3.5.4.44), encoded by mesw:A9K65_031015.

Genes: kki:KKKWG1_2242, kki:KKKWG1_1408, kki:KKKWG1_0528, kki:KKKWG1_2016, kki:KKKWG1_1017, kki:KKKWG1_2147, kki:KKKWG1_2074, roo:G5S37_21940, kki:KKKWG1_1221, this:HZT40_22850, kki:KKKWG1_1606, kki:KKKWG1_1372, kki:KKKWG1_1097, fpl:Ferp_0598, kki:KKKWG1_0022, kci:CKCE_0405, kki:KKKWG1_0493, mym:A176_000558, kki:KKKWG1_0127, kki:KKKWG1_1199, kki:KKKWG1_0281, kki:KKKWG1_1347, mesw:A9K65_031015